One subsystem of HS_578T (SysBioChalmers/EnzymeConstrained_humanModels), a genome-scale metabolic model of Homo sapiens: 1733 reactions and 340 genes (part 3 of 9).

369. HMR_5577
   homoserine [cytosol] + isoleucine [extracellular] ⇌ homoserine [extracellular] + isoleucine [cytosol]
   Genes: SLC7A5
   Evidence: PMID 14770309, 14770310

370. HMR_5799
   glutamine [cytosol] + homoserine [extracellular] + Na+ [extracellular] → glutamine [extracellular] + homoserine [cytosol] + Na+ [cytosol]
   Genes: SLC7A6
   Evidence: PMID 14770309, 14770310

371. HMR_5625
   glutamine [extracellular] + leucine [cytosol] + Na+ [extracellular] → glutamine [cytosol] + leucine [extracellular] + Na+ [cytosol]
   Genes: SLC7A6 or SLC7A5
   Evidence: PMID 14770309, 14770310

372. HMR_5724
   glutamine [cytosol] + leucine [extracellular] + Na+ [extracellular] → glutamine [extracellular] + leucine [cytosol] + Na+ [cytosol]
   Genes: SLC7A6
   Evidence: PMID 14770309, 14770310

373. HMR_5626
   glutamine [extracellular] + Na+ [extracellular] + proline [cytosol] → glutamine [cytosol] + Na+ [cytosol] + proline [extracellular]
   Genes: SLC7A6 or SLC7A5
   Evidence: PMID 14770309, 14770310

374. HMR_5739
   glutamine [cytosol] + Na+ [extracellular] + proline [extracellular] → glutamine [extracellular] + Na+ [cytosol] + proline [cytosol]
   Genes: SLC7A6
   Evidence: PMID 14770309, 14770310

375. HMR_5628
   glutamine [extracellular] + Na+ [extracellular] + valine [cytosol] → glutamine [cytosol] + Na+ [cytosol] + valine [extracellular]
   Genes: SLC7A6 or SLC7A5
   Evidence: PMID 14770309, 14770310

376. HMR_5769
   glutamine [cytosol] + Na+ [extracellular] + valine [extracellular] → glutamine [extracellular] + Na+ [cytosol] + valine [cytosol]
   Genes: SLC7A6
   Evidence: PMID 14770309, 14770310

377. HMR_5629
   glutamine [extracellular] + Na+ [extracellular] + threonine [cytosol] → glutamine [cytosol] + Na+ [cytosol] + threonine [extracellular]
   Genes: SLC7A6 or SLC1A5
   Evidence: PMID 14770309, 14770310

378. HMR_5784
   glutamine [cytosol] + Na+ [extracellular] + threonine [extracellular] → glutamine [extracellular] + Na+ [cytosol] + threonine [cytosol]
   Genes: SLC7A6 or SLC1A5
   Evidence: PMID 14770309, 14770310

379. HMR_5630
   glutamine [extracellular] + homoserine [cytosol] + Na+ [extracellular] → glutamine [cytosol] + homoserine [extracellular] + Na+ [cytosol]
   Genes: SLC7A6 or SLC7A5
   Evidence: PMID 14770309, 14770310

380. HMR_5814
   glutamine [cytosol] + isoleucine [extracellular] + Na+ [extracellular] → glutamine [extracellular] + isoleucine [cytosol] + Na+ [cytosol]
   Genes: SLC7A6
   Evidence: PMID 14770309, 14770310

381. HMR_5631
   glutamine [extracellular] + isoleucine [cytosol] + Na+ [extracellular] → glutamine [cytosol] + isoleucine [extracellular] + Na+ [cytosol]
   Genes: SLC7A6 or SLC7A5
   Evidence: PMID 14770309, 14770310

382. HMR_5092
   isoleucine [cytosol] ⇌ isoleucine [extracellular]
   Genes: SLC7A2 or SLC7A5 or SLC36A1 or SLC7A1 or SLC43A1 or SLC43A2
   Evidence: PMID 12930836, 16288981, 911815, 10049700, 10574970, 11389679, 11557028, 11564694, 12824232, 14574404

383. HMR_5511
   isoleucine [cytosol] + serine [extracellular] ⇌ isoleucine [extracellular] + serine [cytosol]
   Genes: SLC7A5
   Evidence: PMID 14770309, 14770310

384. HMR_5522
   isoleucine [cytosol] + methionine [extracellular] ⇌ isoleucine [extracellular] + methionine [cytosol]
   Genes: SLC7A5
   Evidence: PMID 14770309, 14770310

385. HMR_5532
   isoleucine [cytosol] + tryptophan [extracellular] ⇌ isoleucine [extracellular] + tryptophan [cytosol]
   Genes: SLC7A5 or ABCA1
   Evidence: PMID 14770309, 14770310

386. HMR_5541
   isoleucine [cytosol] + phenylalanine [extracellular] ⇌ isoleucine [extracellular] + phenylalanine [cytosol]
   Genes: SLC7A5 or ABCA1
   Evidence: PMID 14770309, 14770310

387. HMR_5549
   isoleucine [cytosol] + tyrosine [extracellular] ⇌ isoleucine [extracellular] + tyrosine [cytosol]
   Genes: SLC7A5
   Evidence: PMID 14770309, 14770310

388. HMR_5562
   isoleucine [cytosol] + leucine [extracellular] ⇌ isoleucine [extracellular] + leucine [cytosol]
   Genes: SLC7A5
   Evidence: PMID 14770309, 14770310

389. HMR_5567
   isoleucine [cytosol] + proline [extracellular] ⇌ isoleucine [extracellular] + proline [cytosol]
   Genes: SLC7A5
   Evidence: PMID 14770309, 14770310

390. HMR_5574
   isoleucine [cytosol] + valine [extracellular] ⇌ isoleucine [extracellular] + valine [cytosol]
   Genes: SLC7A5
   Evidence: PMID 14770309, 14770310

391. HMR_5576
   isoleucine [cytosol] + threonine [extracellular] ⇌ isoleucine [extracellular] + threonine [cytosol]
   Genes: SLC7A5
   Evidence: PMID 14770309, 14770310

392. HMR_5815
   isoleucine [extracellular] + Na+ [extracellular] + serine [cytosol] → isoleucine [cytosol] + Na+ [cytosol] + serine [extracellular]
   Genes: SLC7A6
   Evidence: PMID 14770309, 14770310

393. HMR_5646
   isoleucine [cytosol] + Na+ [extracellular] + serine [extracellular] → isoleucine [extracellular] + Na+ [cytosol] + serine [cytosol]
   Genes: SLC7A6 or SLC7A5
   Evidence: PMID 14770309, 14770310

394. HMR_5816
   isoleucine [extracellular] + methionine [cytosol] + Na+ [extracellular] → isoleucine [cytosol] + methionine [extracellular] + Na+ [cytosol]
   Genes: SLC7A6
   Evidence: PMID 14770309, 14770310

395. HMR_5661
   isoleucine [cytosol] + methionine [extracellular] + Na+ [extracellular] → isoleucine [extracellular] + methionine [cytosol] + Na+ [cytosol]
   Genes: SLC7A6 or SLC7A5
   Evidence: PMID 14770309, 14770310

396. HMR_5817
   isoleucine [extracellular] + Na+ [extracellular] + tryptophan [cytosol] → isoleucine [cytosol] + Na+ [cytosol] + tryptophan [extracellular]
   Genes: SLC7A6
   Evidence: PMID 14770309, 14770310

397. HMR_5676
   isoleucine [cytosol] + Na+ [extracellular] + tryptophan [extracellular] → isoleucine [extracellular] + Na+ [cytosol] + tryptophan [cytosol]
   Genes: SLC7A6 or SLC7A5
   Evidence: PMID 14770309, 14770310

398. HMR_5818
   isoleucine [extracellular] + Na+ [extracellular] + phenylalanine [cytosol] → isoleucine [cytosol] + Na+ [cytosol] + phenylalanine [extracellular]
   Genes: SLC7A6
   Evidence: PMID 14770309, 14770310

399. HMR_5691
   isoleucine [cytosol] + Na+ [extracellular] + phenylalanine [extracellular] → isoleucine [extracellular] + Na+ [cytosol] + phenylalanine [cytosol]
   Genes: SLC7A6
   Evidence: PMID 14770309, 14770310

400. HMR_5819
   isoleucine [extracellular] + Na+ [extracellular] + tyrosine [cytosol] → isoleucine [cytosol] + Na+ [cytosol] + tyrosine [extracellular]
   Genes: SLC7A6
   Evidence: PMID 14770309, 14770310

401. HMR_5706
   isoleucine [cytosol] + Na+ [extracellular] + tyrosine [extracellular] → isoleucine [extracellular] + Na+ [cytosol] + tyrosine [cytosol]
   Genes: SLC7A6
   Evidence: PMID 14770309, 14770310

402. HMR_5821
   isoleucine [extracellular] + leucine [cytosol] + Na+ [extracellular] → isoleucine [cytosol] + leucine [extracellular] + Na+ [cytosol]
   Genes: SLC7A6
   Evidence: PMID 14770309, 14770310

403. HMR_5736
   isoleucine [cytosol] + leucine [extracellular] + Na+ [extracellular] → isoleucine [extracellular] + leucine [cytosol] + Na+ [cytosol]
   Genes: SLC7A6
   Evidence: PMID 14770309, 14770310

404. HMR_5822
   isoleucine [extracellular] + Na+ [extracellular] + proline [cytosol] → isoleucine [cytosol] + Na+ [cytosol] + proline [extracellular]
   Genes: SLC7A6
   Evidence: PMID 14770309, 14770310

405. HMR_5751
   isoleucine [cytosol] + Na+ [extracellular] + proline [extracellular] → isoleucine [extracellular] + Na+ [cytosol] + proline [cytosol]
   Genes: SLC7A6
   Evidence: PMID 14770309, 14770310

406. HMR_5824
   isoleucine [extracellular] + Na+ [extracellular] + valine [cytosol] → isoleucine [cytosol] + Na+ [cytosol] + valine [extracellular]
   Genes: SLC7A6
   Evidence: PMID 14770309, 14770310

407. HMR_5781
   isoleucine [cytosol] + Na+ [extracellular] + valine [extracellular] → isoleucine [extracellular] + Na+ [cytosol] + valine [cytosol]
   Genes: SLC7A6
   Evidence: PMID 14770309, 14770310

408. HMR_5825
   isoleucine [extracellular] + Na+ [extracellular] + threonine [cytosol] → isoleucine [cytosol] + Na+ [cytosol] + threonine [extracellular]
   Genes: SLC7A6
   Evidence: PMID 14770309, 14770310

409. HMR_5796
   isoleucine [cytosol] + Na+ [extracellular] + threonine [extracellular] → isoleucine [extracellular] + Na+ [cytosol] + threonine [cytosol]
   Genes: SLC7A6
   Evidence: PMID 14770309, 14770310

410. HMR_5826
   homoserine [cytosol] + isoleucine [extracellular] + Na+ [extracellular] → homoserine [extracellular] + isoleucine [cytosol] + Na+ [cytosol]
   Genes: SLC7A6
   Evidence: PMID 14770309, 14770310

411. HMR_5800
   homoserine [extracellular] + Na+ [extracellular] + serine [cytosol] → homoserine [cytosol] + Na+ [cytosol] + serine [extracellular]
   Genes: SLC7A6
   Evidence: PMID 14770309, 14770310

412. HMR_5645
   homoserine [cytosol] + Na+ [extracellular] + serine [extracellular] → homoserine [extracellular] + Na+ [cytosol] + serine [cytosol]
   Genes: SLC7A6 or SLC7A5
   Evidence: PMID 14770309, 14770310

413. HMR_5801
   homoserine [extracellular] + methionine [cytosol] + Na+ [extracellular] → homoserine [cytosol] + methionine [extracellular] + Na+ [cytosol]
   Genes: SLC7A6
   Evidence: PMID 14770309, 14770310

414. HMR_5660
   homoserine [cytosol] + methionine [extracellular] + Na+ [extracellular] → homoserine [extracellular] + methionine [cytosol] + Na+ [cytosol]
   Genes: SLC7A6 or SLC7A5
   Evidence: PMID 14770309, 14770310

415. HMR_5802
   homoserine [extracellular] + Na+ [extracellular] + tryptophan [cytosol] → homoserine [cytosol] + Na+ [cytosol] + tryptophan [extracellular]
   Genes: SLC7A6
   Evidence: PMID 14770309, 14770310

416. HMR_5675
   homoserine [cytosol] + Na+ [extracellular] + tryptophan [extracellular] → homoserine [extracellular] + Na+ [cytosol] + tryptophan [cytosol]
   Genes: SLC7A6 or SLC7A5
   Evidence: PMID 14770309, 14770310

417. HMR_5803
   homoserine [extracellular] + Na+ [extracellular] + phenylalanine [cytosol] → homoserine [cytosol] + Na+ [cytosol] + phenylalanine [extracellular]
   Genes: SLC7A6
   Evidence: PMID 14770309, 14770310

418. HMR_5690
   homoserine [cytosol] + Na+ [extracellular] + phenylalanine [extracellular] → homoserine [extracellular] + Na+ [cytosol] + phenylalanine [cytosol]
   Genes: SLC7A6
   Evidence: PMID 14770309, 14770310

419. HMR_5804
   homoserine [extracellular] + Na+ [extracellular] + tyrosine [cytosol] → homoserine [cytosol] + Na+ [cytosol] + tyrosine [extracellular]
   Genes: SLC7A6
   Evidence: PMID 14770309, 14770310

420. HMR_5705
   homoserine [cytosol] + Na+ [extracellular] + tyrosine [extracellular] → homoserine [extracellular] + Na+ [cytosol] + tyrosine [cytosol]
   Genes: SLC7A6
   Evidence: PMID 14770309, 14770310

421. HMR_5806
   homoserine [extracellular] + leucine [cytosol] + Na+ [extracellular] → homoserine [cytosol] + leucine [extracellular] + Na+ [cytosol]
   Genes: SLC7A6
   Evidence: PMID 14770309, 14770310

422. HMR_5735
   homoserine [cytosol] + leucine [extracellular] + Na+ [extracellular] → homoserine [extracellular] + leucine [cytosol] + Na+ [cytosol]
   Genes: SLC7A6
   Evidence: PMID 14770309, 14770310

423. HMR_5807
   homoserine [extracellular] + Na+ [extracellular] + proline [cytosol] → homoserine [cytosol] + Na+ [cytosol] + proline [extracellular]
   Genes: SLC7A6
   Evidence: PMID 14770309, 14770310

424. HMR_5750
   homoserine [cytosol] + Na+ [extracellular] + proline [extracellular] → homoserine [extracellular] + Na+ [cytosol] + proline [cytosol]
   Genes: SLC7A6
   Evidence: PMID 14770309, 14770310

425. HMR_5809
   homoserine [extracellular] + Na+ [extracellular] + valine [cytosol] → homoserine [cytosol] + Na+ [cytosol] + valine [extracellular]
   Genes: SLC7A6
   Evidence: PMID 14770309, 14770310

426. HMR_5780
   homoserine [cytosol] + Na+ [extracellular] + valine [extracellular] → homoserine [extracellular] + Na+ [cytosol] + valine [cytosol]
   Genes: SLC7A6
   Evidence: PMID 14770309, 14770310

427. HMR_5810
   homoserine [extracellular] + Na+ [extracellular] + threonine [cytosol] → homoserine [cytosol] + Na+ [cytosol] + threonine [extracellular]
   Genes: SLC7A6
   Evidence: PMID 14770309, 14770310

428. HMR_5795
   homoserine [cytosol] + Na+ [extracellular] + threonine [extracellular] → homoserine [extracellular] + Na+ [cytosol] + threonine [cytosol]
   Genes: SLC7A6
   Evidence: PMID 14770309, 14770310

429. HMR_5811
   homoserine [extracellular] + isoleucine [cytosol] + Na+ [extracellular] → homoserine [cytosol] + isoleucine [extracellular] + Na+ [cytosol]
   Genes: SLC7A6
   Evidence: PMID 14770309, 14770310

430. HMR_5902
   isoleucine [extracellular] + lysine [cytosol] + Na+ [extracellular] → isoleucine [cytosol] + lysine [extracellular] + Na+ [cytosol]
   Genes: SLC7A6
   Evidence: PMID 14770309, 14770310

431. HMR_8917
   lysine [extracellular] + Na+ [extracellular] → lysine [cytosol] + Na+ [cytosol]
   Genes: SLC22A5

432. HMR_5837
   glutamine [extracellular] + lysine [cytosol] + Na+ [extracellular] → glutamine [cytosol] + lysine [extracellular] + Na+ [cytosol]
   Genes: SLC7A6
   Evidence: PMID 14770309, 14770310

433. HMR_9596
   chloride [extracellular] + lysine [extracellular] + 2 Na+ [extracellular] → chloride [cytosol] + lysine [cytosol] + 2 Na+ [cytosol]
   Genes: SLC6A9

434. HMR_5842
   lysine [cytosol] + Na+ [extracellular] + serine [extracellular] → lysine [extracellular] + Na+ [cytosol] + serine [cytosol]
   Genes: SLC7A6
   Evidence: PMID 14770309, 14770310

435. HMR_5501
   serine [cytosol] + tryptophan [extracellular] ⇌ serine [extracellular] + tryptophan [cytosol]
   Genes: SLC7A5
   Evidence: PMID 14770309, 14770310

436. HMR_5079
   serine [extracellular] → serine [cytosol]
   Genes: SLC7A2 or SLC7A5 or SLC36A1 or SLC7A1 or SLC43A1 or SLC43A2
   Evidence: PMID 12930836, 16288981, 911815, 10049700, 10574970, 11389679, 11557028, 11564694, 12824232, 14574404

437. HMR_5502
   phenylalanine [cytosol] + serine [extracellular] ⇌ phenylalanine [extracellular] + serine [cytosol]
   Genes: SLC7A5
   Evidence: PMID 14770309, 14770310

438. HMR_5082
   phenylalanine [cytosol] ⇌ phenylalanine [extracellular]
   Genes: SLC7A2 or SLC7A5 or SLC36A1 or SLC7A1 or SLC43A1 or SLC43A2
   Evidence: PMID 12930836, 16288981, 911815, 10049700, 10574970, 11389679, 11557028, 11564694, 12824232, 14574404

439. HMR_5319
   Na+ [extracellular] + phenylalanine [extracellular] → Na+ [cytosol] + phenylalanine [cytosol]
   Genes: SLC7A2 or SLC38A1 or SLC38A2 or SLC7A1

440. HMR_5523
   phenylalanine [cytosol] + tryptophan [extracellular] ⇌ phenylalanine [extracellular] + tryptophan [cytosol]
   Genes: SLC7A5
   Evidence: PMID 14770309, 14770310

441. HMR_5533
   phenylalanine [cytosol] + tyrosine [extracellular] ⇌ phenylalanine [extracellular] + tyrosine [cytosol]
   Genes: SLC7A5 or ABCA1
   Evidence: PMID 14770309, 14770310

442. HMR_5536
   phenylalanine [cytosol] + proline [extracellular] ⇌ phenylalanine [extracellular] + proline [cytosol]
   Genes: SLC7A5 or ABCA1
   Evidence: PMID 14770309, 14770310

443. HMR_5538
   phenylalanine [cytosol] + valine [extracellular] ⇌ phenylalanine [extracellular] + valine [cytosol]
   Genes: SLC7A5 or ABCA1
   Evidence: PMID 14770309, 14770310

444. HMR_5539
   phenylalanine [cytosol] + threonine [extracellular] ⇌ phenylalanine [extracellular] + threonine [cytosol]
   Genes: SLC7A5 or ABCA1
   Evidence: PMID 14770309, 14770310

445. HMR_5680
   Na+ [extracellular] + phenylalanine [extracellular] + serine [cytosol] → Na+ [cytosol] + phenylalanine [cytosol] + serine [extracellular]
   Genes: SLC7A6
   Evidence: PMID 14770309, 14770310

446. HMR_5637
   Na+ [extracellular] + phenylalanine [cytosol] + serine [extracellular] → Na+ [cytosol] + phenylalanine [extracellular] + serine [cytosol]
   Genes: SLC7A6 or SLC7A5
   Evidence: PMID 14770309, 14770310

447. HMR_5681
   methionine [cytosol] + Na+ [extracellular] + phenylalanine [extracellular] → methionine [extracellular] + Na+ [cytosol] + phenylalanine [cytosol]
   Genes: SLC7A6
   Evidence: PMID 14770309, 14770310

448. HMR_5519
   methionine [cytosol] + valine [extracellular] ⇌ methionine [extracellular] + valine [cytosol]
   Genes: SLC7A5
   Evidence: PMID 14770309, 14770310

449. HMR_5520
   methionine [cytosol] + threonine [extracellular] ⇌ methionine [extracellular] + threonine [cytosol]
   Genes: SLC7A5
   Evidence: PMID 14770309, 14770310

450. HMR_5650
   methionine [extracellular] + Na+ [extracellular] + serine [cytosol] → methionine [cytosol] + Na+ [cytosol] + serine [extracellular]
   Genes: SLC7A6 or SLC7A5
   Evidence: PMID 14770309, 14770310

451. HMR_5635
   methionine [cytosol] + Na+ [extracellular] + serine [extracellular] → methionine [extracellular] + Na+ [cytosol] + serine [cytosol]
   Genes: SLC7A6 or SLC7A5
   Evidence: PMID 14770309, 14770310

452. HMR_5651
   methionine [extracellular] + Na+ [extracellular] + tryptophan [cytosol] → methionine [cytosol] + Na+ [cytosol] + tryptophan [extracellular]
   Genes: SLC7A6 or SLC7A5
   Evidence: PMID 14770309, 14770310

453. HMR_5666
   methionine [cytosol] + Na+ [extracellular] + tryptophan [extracellular] → methionine [extracellular] + Na+ [cytosol] + tryptophan [cytosol]
   Genes: SLC7A6 or SLC7A5
   Evidence: PMID 14770309, 14770310

454. HMR_5652
   methionine [extracellular] + Na+ [extracellular] + phenylalanine [cytosol] → methionine [cytosol] + Na+ [cytosol] + phenylalanine [extracellular]
   Genes: SLC7A6 or SLC7A5
   Evidence: PMID 14770309, 14770310

455. HMR_5696
   methionine [cytosol] + Na+ [extracellular] + tyrosine [extracellular] → methionine [extracellular] + Na+ [cytosol] + tyrosine [cytosol]
   Genes: SLC7A6
   Evidence: PMID 14770309, 14770310

456. HMR_5653
   methionine [extracellular] + Na+ [extracellular] + tyrosine [cytosol] → methionine [cytosol] + Na+ [cytosol] + tyrosine [extracellular]
   Genes: SLC7A6 or SLC7A5
   Evidence: PMID 14770309, 14770310

457. HMR_5726
   leucine [extracellular] + methionine [cytosol] + Na+ [extracellular] → leucine [cytosol] + methionine [extracellular] + Na+ [cytosol]
   Genes: SLC7A6
   Evidence: PMID 14770309, 14770310

458. HMR_5640
   leucine [cytosol] + Na+ [extracellular] + serine [extracellular] → leucine [extracellular] + Na+ [cytosol] + serine [cytosol]
   Genes: SLC7A6 or SLC7A5
   Evidence: PMID 14770309, 14770310

459. HMR_5725
   leucine [extracellular] + Na+ [extracellular] + serine [cytosol] → leucine [cytosol] + Na+ [cytosol] + serine [extracellular]
   Genes: SLC7A6
   Evidence: PMID 14770309, 14770310

460. HMR_5655
   leucine [cytosol] + methionine [extracellular] + Na+ [extracellular] → leucine [extracellular] + methionine [cytosol] + Na+ [cytosol]
   Genes: SLC7A6 or SLC7A5
   Evidence: PMID 14770309, 14770310

461. HMR_5727
   leucine [extracellular] + Na+ [extracellular] + tryptophan [cytosol] → leucine [cytosol] + Na+ [cytosol] + tryptophan [extracellular]
   Genes: SLC7A6
   Evidence: PMID 14770309, 14770310

462. HMR_5670
   leucine [cytosol] + Na+ [extracellular] + tryptophan [extracellular] → leucine [extracellular] + Na+ [cytosol] + tryptophan [cytosol]
   Genes: SLC7A6 or SLC7A5
   Evidence: PMID 14770309, 14770310

463. HMR_5728
   leucine [extracellular] + Na+ [extracellular] + phenylalanine [cytosol] → leucine [cytosol] + Na+ [cytosol] + phenylalanine [extracellular]
   Genes: SLC7A6
   Evidence: PMID 14770309, 14770310

464. HMR_5685
   leucine [cytosol] + Na+ [extracellular] + phenylalanine [extracellular] → leucine [extracellular] + Na+ [cytosol] + phenylalanine [cytosol]
   Genes: SLC7A6
   Evidence: PMID 14770309, 14770310

465. HMR_5729
   leucine [extracellular] + Na+ [extracellular] + tyrosine [cytosol] → leucine [cytosol] + Na+ [cytosol] + tyrosine [extracellular]
   Genes: SLC7A6
   Evidence: PMID 14770309, 14770310

466. HMR_5700
   leucine [cytosol] + Na+ [extracellular] + tyrosine [extracellular] → leucine [extracellular] + Na+ [cytosol] + tyrosine [cytosol]
   Genes: SLC7A6
   Evidence: PMID 14770309, 14770310

467. HMR_5731
   leucine [extracellular] + Na+ [extracellular] + proline [cytosol] → leucine [cytosol] + Na+ [cytosol] + proline [extracellular]
   Genes: SLC7A6
   Evidence: PMID 14770309, 14770310

468. HMR_5746
   leucine [cytosol] + Na+ [extracellular] + proline [extracellular] → leucine [extracellular] + Na+ [cytosol] + proline [cytosol]
   Genes: SLC7A6
   Evidence: PMID 14770309, 14770310

469. HMR_5733
   leucine [extracellular] + Na+ [extracellular] + valine [cytosol] → leucine [cytosol] + Na+ [cytosol] + valine [extracellular]
   Genes: SLC7A6
   Evidence: PMID 14770309, 14770310

470. HMR_5776
   leucine [cytosol] + Na+ [extracellular] + valine [extracellular] → leucine [extracellular] + Na+ [cytosol] + valine [cytosol]
   Genes: SLC7A6
   Evidence: PMID 14770309, 14770310

471. HMR_5734
   leucine [extracellular] + Na+ [extracellular] + threonine [cytosol] → leucine [cytosol] + Na+ [cytosol] + threonine [extracellular]
   Genes: SLC7A6
   Evidence: PMID 14770309, 14770310

472. HMR_5791
   leucine [cytosol] + Na+ [extracellular] + threonine [extracellular] → leucine [extracellular] + Na+ [cytosol] + threonine [cytosol]
   Genes: SLC7A6
   Evidence: PMID 14770309, 14770310

473. HMR_5872
   leucine [extracellular] + lysine [cytosol] + Na+ [extracellular] → leucine [cytosol] + lysine [extracellular] + Na+ [cytosol]
   Genes: SLC7A6
   Evidence: PMID 14770309, 14770310

474. Transport of 3, 4-Dihydroxy-L-Phenylalanine by Lat1 in Association with 4F2Hc, Across the Apical Surface of the Membranes
   L-dopa [extracellular] + leucine [cytosol] → L-dopa [cytosol] + leucine [extracellular]
   Genes: SLC7A5 and SLC3A2
   Evidence: PMID 19035290, 12634921, 11901210

475. HMR_5873
   arginine [cytosol] + leucine [extracellular] + Na+ [extracellular] → arginine [extracellular] + leucine [cytosol] + Na+ [cytosol]
   Genes: SLC7A6 or SLC3A2
   Evidence: PMID 14770309, 14770310

476. Hydrolysis of Leucylleucine, EC 3.4.13
   H2O + Leucylleucine ⇌ 2 leucine  (cytosol)
   Genes: LAP3
   Evidence: PMID 1908238, 1931152

477. Transport of L-Kynurenine, EC 5.1.3.1
   leucine [cytosol] + kynurenine [extracellular] ⇌ kynurenine [cytosol] + leucine [extracellular]
   Genes: SLC43A1

478. Transport of L-Kynurenine
   kynurenine [extracellular] ⇌ kynurenine [cytosol]
   Genes: SLC43A1 or SLC43A2

479. HMR_5874
   leucine [extracellular] + Na+ [extracellular] + ornithine [cytosol] → leucine [cytosol] + Na+ [cytosol] + ornithine [extracellular]
   Genes: SLC7A6
   Evidence: PMID 14770309, 14770310

480. HMR_5875
   histidine [cytosol] + leucine [extracellular] + Na+ [extracellular] → histidine [extracellular] + leucine [cytosol] + Na+ [cytosol]
   Genes: SLC7A6
   Evidence: PMID 14770309, 14770310

481. HMR_6384
   H+ [cytosol] + histidine [extracellular] + Na+ [extracellular] → H+ [extracellular] + histidine [cytosol] + Na+ [cytosol]
   Genes: SLC38A2
   Evidence: PMID 12845534

482. HMR_5830
   glycine [extracellular] + histidine [cytosol] + Na+ [extracellular] → glycine [cytosol] + histidine [extracellular] + Na+ [cytosol]
   Genes: SLC7A6
   Evidence: PMID 14770309, 14770310

483. HMR 9593
   chloride [extracellular] + histidine [extracellular] + 2 Na+ [extracellular] → chloride [cytosol] + histidine [cytosol] + 2 Na+ [cytosol]
   Genes: SLC6A9

484. HMR_5835
   alanine [extracellular] + histidine [cytosol] + Na+ [extracellular] → alanine [cytosol] + histidine [extracellular] + Na+ [cytosol]
   Genes: SLC7A6
   Evidence: PMID 14770309, 14770310

485. Transport of L-Histidine by Y+Lat1 Or Y+Lat2 Transporters
   arginine [cytosol] + histidine [extracellular] + Na+ [extracellular] → arginine [extracellular] + histidine [cytosol] + Na+ [cytosol]
   Genes: SLC7A6 and SLC3A2
   Evidence: PMID 11546643, 18195088

486. HMR_5840
   glutamine [extracellular] + histidine [cytosol] + Na+ [extracellular] → glutamine [cytosol] + histidine [extracellular] + Na+ [cytosol]
   Genes: SLC7A6
   Evidence: PMID 14770309, 14770310

487. Transport of Histidine by Y+Lat1 Or Y+Lat2 with Symporter of H
   arginine [cytosol] + H+ [extracellular] + histidine [extracellular] → arginine [extracellular] + H+ [cytosol] + histidine [cytosol]
   Genes: SLC7A6 and SLC3A2
   Evidence: PMID 11546643, 18195088

488. HMR_5845
   histidine [cytosol] + Na+ [extracellular] + serine [extracellular] → histidine [extracellular] + Na+ [cytosol] + serine [cytosol]
   Genes: SLC7A6
   Evidence: PMID 14770309, 14770310

489. HMR_5503
   serine [cytosol] + tyrosine [extracellular] ⇌ serine [extracellular] + tyrosine [cytosol]
   Genes: SLC7A5
   Evidence: PMID 14770309, 14770310

490. HMR_5508
   serine [cytosol] + valine [extracellular] ⇌ serine [extracellular] + valine [cytosol]
   Genes: SLC7A5
   Evidence: PMID 14770309, 14770310

491. HMR_5509
   serine [cytosol] + threonine [extracellular] ⇌ serine [extracellular] + threonine [cytosol]
   Genes: SLC7A5
   Evidence: PMID 14770309, 14770310

492. HMR_5636
   Na+ [extracellular] + serine [extracellular] + tryptophan [cytosol] → Na+ [cytosol] + serine [cytosol] + tryptophan [extracellular]
   Genes: SLC7A6 or SLC7A5
   Evidence: PMID 14770309, 14770310

493. HMR_5665
   Na+ [extracellular] + serine [cytosol] + tryptophan [extracellular] → Na+ [cytosol] + serine [extracellular] + tryptophan [cytosol]
   Genes: SLC7A6 or SLC7A5
   Evidence: PMID 14770309, 14770310

494. HMR_5638
   Na+ [extracellular] + serine [extracellular] + tyrosine [cytosol] → Na+ [cytosol] + serine [cytosol] + tyrosine [extracellular]
   Genes: SLC7A6 or SLC7A5
   Evidence: PMID 14770309, 14770310

495. HMR_5695
   Na+ [extracellular] + serine [cytosol] + tyrosine [extracellular] → Na+ [cytosol] + serine [extracellular] + tyrosine [cytosol]
   Genes: SLC7A6
   Evidence: PMID 14770309, 14770310

496. HMR_5641
   Na+ [extracellular] + proline [cytosol] + serine [extracellular] → Na+ [cytosol] + proline [extracellular] + serine [cytosol]
   Genes: SLC7A6 or SLC7A5
   Evidence: PMID 14770309, 14770310

497. HMR_5527
   proline [cytosol] + tryptophan [extracellular] ⇌ proline [extracellular] + tryptophan [cytosol]
   Genes: SLC7A5 or ABCA1
   Evidence: PMID 14770309, 14770310

498. HMR_5544
   proline [cytosol] + tyrosine [extracellular] ⇌ proline [extracellular] + tyrosine [cytosol]
   Genes: SLC7A5
   Evidence: PMID 14770309, 14770310

499. HMR_5564
   proline [cytosol] + valine [extracellular] ⇌ proline [extracellular] + valine [cytosol]
   Genes: SLC7A5
   Evidence: PMID 14770309, 14770310

500. HMR_5565
   proline [cytosol] + threonine [extracellular] ⇌ proline [extracellular] + threonine [cytosol]
   Genes: SLC7A5
   Evidence: PMID 14770309, 14770310

501. HMR_5740
   Na+ [extracellular] + proline [extracellular] + serine [cytosol] → Na+ [cytosol] + proline [cytosol] + serine [extracellular]
   Genes: SLC7A6
   Evidence: PMID 14770309, 14770310

502. HMR_5656
   methionine [extracellular] + Na+ [extracellular] + proline [cytosol] → methionine [cytosol] + Na+ [cytosol] + proline [extracellular]
   Genes: SLC7A6 or SLC7A5
   Evidence: PMID 14770309, 14770310

503. HMR_5741
   methionine [cytosol] + Na+ [extracellular] + proline [extracellular] → methionine [extracellular] + Na+ [cytosol] + proline [cytosol]
   Genes: SLC7A6
   Evidence: PMID 14770309, 14770310

504. HMR_5658
   methionine [extracellular] + Na+ [extracellular] + valine [cytosol] → methionine [cytosol] + Na+ [cytosol] + valine [extracellular]
   Genes: SLC7A6 or SLC7A5
   Evidence: PMID 14770309, 14770310

505. HMR_5771
   methionine [cytosol] + Na+ [extracellular] + valine [extracellular] → methionine [extracellular] + Na+ [cytosol] + valine [cytosol]
   Genes: SLC7A6
   Evidence: PMID 14770309, 14770310

506. HMR_5659
   methionine [extracellular] + Na+ [extracellular] + threonine [cytosol] → methionine [cytosol] + Na+ [cytosol] + threonine [extracellular]
   Genes: SLC7A6 or SLC7A5
   Evidence: PMID 14770309, 14770310

507. HMR_5786
   methionine [cytosol] + Na+ [extracellular] + threonine [extracellular] → methionine [extracellular] + Na+ [cytosol] + threonine [cytosol]
   Genes: SLC7A6
   Evidence: PMID 14770309, 14770310

508. HMR_5847
   lysine [cytosol] + methionine [extracellular] + Na+ [extracellular] → lysine [extracellular] + methionine [cytosol] + Na+ [cytosol]
   Genes: SLC7A6
   Evidence: PMID 14770309, 14770310

509. HMR_5848
   arginine [cytosol] + methionine [extracellular] + Na+ [extracellular] → arginine [extracellular] + methionine [cytosol] + Na+ [cytosol]
   Genes: SLC7A6
   Evidence: PMID 14770309, 14770310

510. HMR_5849
   methionine [extracellular] + Na+ [extracellular] + ornithine [cytosol] → methionine [cytosol] + Na+ [cytosol] + ornithine [extracellular]
   Genes: SLC7A6
   Evidence: PMID 14770309, 14770310

511. HMR_5850
   histidine [cytosol] + methionine [extracellular] + Na+ [extracellular] → histidine [extracellular] + methionine [cytosol] + Na+ [cytosol]
   Genes: SLC7A6
   Evidence: PMID 14770309, 14770310

512. HMR_5851
   citrulline [cytosol] + methionine [extracellular] + Na+ [extracellular] → citrulline [extracellular] + methionine [cytosol] + Na+ [cytosol]
   Genes: SLC7A6
   Evidence: PMID 14770309, 14770310

513. HMR_9597
   chloride [extracellular] + methionine [extracellular] + 2 Na+ [extracellular] → chloride [cytosol] + methionine [cytosol] + 2 Na+ [cytosol]
   Genes: SLC6A9

514. Transport of Methionine by Y+Lat1 Or Y+Lat2 with Symporter of H
   arginine [cytosol] + H+ [extracellular] + methionine [extracellular] → arginine [extracellular] + H+ [cytosol] + methionine [cytosol]
   Genes: SLC7A6 and SLC3A2
   Evidence: PMID 11546643, 18195088

515. HMR_5530
   threonine [cytosol] + tryptophan [extracellular] ⇌ threonine [extracellular] + tryptophan [cytosol]
   Genes: SLC7A5 or ABCA1
   Evidence: PMID 14770309, 14770310

516. HMR_5091
   threonine [extracellular] → threonine [cytosol]
   Genes: SLC7A2 or SLC7A5 or SLC36A1 or SLC7A1 or SLC43A1 or SLC43A2
   Evidence: PMID 12930836, 16288981, 911815, 10049700, 10574970, 11389679, 11557028, 11564694, 12824232, 14574404

517. HMR_5547
   threonine [cytosol] + tyrosine [extracellular] ⇌ threonine [extracellular] + tyrosine [cytosol]
   Genes: SLC7A5
   Evidence: PMID 14770309, 14770310

518. HMR_5326
   Na+ [extracellular] + threonine [extracellular] → Na+ [cytosol] + threonine [cytosol]
   Genes: SLC38A1 or SLC38A2
   Evidence: PMID 12845534, 10823827, 11452978, 15632147

519. HMR_5572
   threonine [cytosol] + valine [extracellular] ⇌ threonine [extracellular] + valine [cytosol]
   Genes: SLC7A5
   Evidence: PMID 14770309, 14770310

520. HMR_5785
   Na+ [extracellular] + serine [cytosol] + threonine [extracellular] → Na+ [cytosol] + serine [extracellular] + threonine [cytosol]
   Genes: SLC7A6 or SLC1A5 or SLC1A4
   Evidence: PMID 14770309, 14770310

521. HMR_5643
   Na+ [extracellular] + serine [extracellular] + valine [cytosol] → Na+ [cytosol] + serine [cytosol] + valine [extracellular]
   Genes: SLC7A6 or SLC7A5
   Evidence: PMID 14770309, 14770310

522. HMR_5770
   Na+ [extracellular] + serine [cytosol] + valine [extracellular] → Na+ [cytosol] + serine [extracellular] + valine [cytosol]
   Genes: SLC7A6
   Evidence: PMID 14770309, 14770310

523. HMR_5644
   Na+ [extracellular] + serine [extracellular] + threonine [cytosol] → Na+ [cytosol] + serine [cytosol] + threonine [extracellular]
   Genes: SLC7A6 or SLC1A5 or SLC1A4
   Evidence: PMID 14770309, 14770310

524. HMR_5114
   serine [cytosol] → serine [mitochondria]
   Genes: SFXN3 or SFXN1
   Evidence: PMID 30442778

525. HMR_5787
   Na+ [extracellular] + threonine [extracellular] + tryptophan [cytosol] → Na+ [cytosol] + threonine [cytosol] + tryptophan [extracellular]
   Genes: SLC7A6
   Evidence: PMID 14770309, 14770310

526. HMR_5674
   Na+ [extracellular] + threonine [cytosol] + tryptophan [extracellular] → Na+ [cytosol] + threonine [extracellular] + tryptophan [cytosol]
   Genes: SLC7A6 or SLC7A5
   Evidence: PMID 14770309, 14770310

527. HMR_5788
   Na+ [extracellular] + phenylalanine [cytosol] + threonine [extracellular] → Na+ [cytosol] + phenylalanine [extracellular] + threonine [cytosol]
   Genes: SLC7A6
   Evidence: PMID 14770309, 14770310

528. HMR_5682
   Na+ [extracellular] + phenylalanine [extracellular] + tryptophan [cytosol] → Na+ [cytosol] + phenylalanine [cytosol] + tryptophan [extracellular]
   Genes: SLC7A6
   Evidence: PMID 14770309, 14770310

529. HMR_5667
   Na+ [extracellular] + phenylalanine [cytosol] + tryptophan [extracellular] → Na+ [cytosol] + phenylalanine [extracellular] + tryptophan [cytosol]
   Genes: SLC7A6 or SLC7A5
   Evidence: PMID 14770309, 14770310

530. HMR_5683
   Na+ [extracellular] + phenylalanine [extracellular] + tyrosine [cytosol] → Na+ [cytosol] + phenylalanine [cytosol] + tyrosine [extracellular]
   Genes: SLC7A6
   Evidence: PMID 14770309, 14770310

531. HMR_5698
   Na+ [extracellular] + phenylalanine [cytosol] + tyrosine [extracellular] → Na+ [cytosol] + phenylalanine [extracellular] + tyrosine [cytosol]
   Genes: SLC7A6
   Evidence: PMID 14770309, 14770310

532. HMR_5686
   Na+ [extracellular] + phenylalanine [extracellular] + proline [cytosol] → Na+ [cytosol] + phenylalanine [cytosol] + proline [extracellular]
   Genes: SLC7A6
   Evidence: PMID 14770309, 14770310

533. HMR_5743
   Na+ [extracellular] + phenylalanine [cytosol] + proline [extracellular] → Na+ [cytosol] + phenylalanine [extracellular] + proline [cytosol]
   Genes: SLC7A6
   Evidence: PMID 14770309, 14770310

534. HMR_5688
   Na+ [extracellular] + phenylalanine [extracellular] + valine [cytosol] → Na+ [cytosol] + phenylalanine [cytosol] + valine [extracellular]
   Genes: SLC7A6
   Evidence: PMID 14770309, 14770310

535. HMR_5773
   Na+ [extracellular] + phenylalanine [cytosol] + valine [extracellular] → Na+ [cytosol] + phenylalanine [extracellular] + valine [cytosol]
   Genes: SLC7A6
   Evidence: PMID 14770309, 14770310

536. HMR_5689
   Na+ [extracellular] + phenylalanine [extracellular] + threonine [cytosol] → Na+ [cytosol] + phenylalanine [cytosol] + threonine [extracellular]
   Genes: SLC7A6
   Evidence: PMID 14770309, 14770310

537. HMR_5789
   Na+ [extracellular] + threonine [extracellular] + tyrosine [cytosol] → Na+ [cytosol] + threonine [cytosol] + tyrosine [extracellular]
   Genes: SLC7A6
   Evidence: PMID 14770309, 14770310

538. HMR_5704
   Na+ [extracellular] + threonine [cytosol] + tyrosine [extracellular] → Na+ [cytosol] + threonine [extracellular] + tyrosine [cytosol]
   Genes: SLC7A6
   Evidence: PMID 14770309, 14770310

539. HMR_5792
   Na+ [extracellular] + proline [cytosol] + threonine [extracellular] → Na+ [cytosol] + proline [extracellular] + threonine [cytosol]
   Genes: SLC7A6
   Evidence: PMID 14770309, 14770310

540. HMR_5742
   Na+ [extracellular] + proline [extracellular] + tryptophan [cytosol] → Na+ [cytosol] + proline [cytosol] + tryptophan [extracellular]
   Genes: SLC7A6
   Evidence: PMID 14770309, 14770310

541. HMR_5671
   Na+ [extracellular] + proline [cytosol] + tryptophan [extracellular] → Na+ [cytosol] + proline [extracellular] + tryptophan [cytosol]
   Genes: SLC7A6 or SLC7A5
   Evidence: PMID 14770309, 14770310

542. HMR_5744
   Na+ [extracellular] + proline [extracellular] + tyrosine [cytosol] → Na+ [cytosol] + proline [cytosol] + tyrosine [extracellular]
   Genes: SLC7A6
   Evidence: PMID 14770309, 14770310

543. HMR_5701
   Na+ [extracellular] + proline [cytosol] + tyrosine [extracellular] → Na+ [cytosol] + proline [extracellular] + tyrosine [cytosol]
   Genes: SLC7A6
   Evidence: PMID 14770309, 14770310

544. HMR_5748
   Na+ [extracellular] + proline [extracellular] + valine [cytosol] → Na+ [cytosol] + proline [cytosol] + valine [extracellular]
   Genes: SLC7A6
   Evidence: PMID 14770309, 14770310

545. HMR_5777
   Na+ [extracellular] + proline [cytosol] + valine [extracellular] → Na+ [cytosol] + proline [extracellular] + valine [cytosol]
   Genes: SLC7A6
   Evidence: PMID 14770309, 14770310

546. HMR_5749
   Na+ [extracellular] + proline [extracellular] + threonine [cytosol] → Na+ [cytosol] + proline [cytosol] + threonine [extracellular]
   Genes: SLC7A6
   Evidence: PMID 14770309, 14770310

547. Transport of L-Proline   via Proton Symport, Reversible, Lysosomal, EC 1.14.11.2
   H+ [lysosome] + proline [lysosome] ⇌ H+ [cytosol] + proline [cytosol]
   Genes: SLC36A1
   Evidence: PMID 11390972, 11959859

548. Aspartate Intake by System Asct-1 Transporter
   aspartate [extracellular] + Na+ [extracellular] + proline [cytosol] → aspartate [cytosol] + Na+ [cytosol] + proline [extracellular]
   Genes: SLC1A4
   Evidence: PMID 14502423, 11824937

Subsystem: Transport reactions